Biosynthesis of secondary metabolites - Clostridium scatologenes (part 1 of 2)
KEGG pathway csq01110
Organism: Clostridium scatologenes (Prokaryotes > Bacteria > Clostridia > Clostridium)
Derived from the reference map by orthology, which does not show that the pathway is active here.
Class: Pathway map

[Valine/isoleucine biosynthesis, pyruvate => valine / 2-oxobutanoate => isoleucine (module M00019, complete in this genome)]
1) Pyruvate <=> (S)-2-Acetolactate. (S)-2-Acetolactate + CO2 <=> 2 Pyruvate (R00226, EC 2.2.1.6). Catalysed by acetolactate synthase I/II/III large subunit: CSCA_1706, CSCA_1968; acetolactate synthase I/III small subunit: CSCA_1705.
2) (S)-2-Acetolactate <=> 3-Hydroxy-3-methyl-2-oxobutanoic acid (R05071, EC 1.1.1.86). Catalysed by ketol-acid reductoisomerase: CSCA_1711, CSCA_1969.
3) 3-Hydroxy-3-methyl-2-oxobutanoic acid <=> (R)-2,3-Dihydroxy-3-methylbutanoate. (R)-2,3-Dihydroxy-3-methylbutanoate + NADP+ <=> 3-Hydroxy-3-methyl-2-oxobutanoic acid + NADPH + H+ (R04440, EC 1.1.1.86). Catalysed by ketol-acid reductoisomerase: CSCA_1711, CSCA_1969.
- Alternative to steps 2-3: (S)-2-Acetolactate => (R)-2,3-Dihydroxy-3-methylbutanoate. (R)-2,3-Dihydroxy-3-methylbutanoate + NADP+ <=> (S)-2-Acetolactate + NADPH + H+ (R04439, EC 1.1.1.86). Catalysed by ketol-acid reductoisomerase: CSCA_1711, CSCA_1969.
4) (R)-2,3-Dihydroxy-3-methylbutanoate <=> 3-Methyl-2-oxobutanoic acid. (R)-2,3-Dihydroxy-3-methylbutanoate <=> 3-Methyl-2-oxobutanoic acid + H2O (R04441, EC 4.2.1.9). Catalysed by dihydroxy-acid dehydratase: CSCA_0187.
5) 3-Methyl-2-oxobutanoic acid <=> L-Valine. L-Valine + 2-Oxoglutarate <=> 3-Methyl-2-oxobutanoic acid + L-Glutamate (R01214, EC 2.6.1.42). Catalysed by branched-chain amino acid aminotransferase: CSCA_3212, CSCA_3877.
6) New starting compound: 2-Oxobutanoate <=> (S)-2-Aceto-2-hydroxybutanoate. Pyruvate + 2-Oxobutanoate <=> (S)-2-Aceto-2-hydroxybutanoate + CO2 (R08648, EC 2.2.1.6). Catalysed by acetolactate synthase I/II/III large subunit: CSCA_1706, CSCA_1968; acetolactate synthase I/III small subunit: CSCA_1705.
7) (S)-2-Aceto-2-hydroxybutanoate <=> (R)-3-Hydroxy-3-methyl-2-oxopentanoate (R05069, EC 1.1.1.86). Catalysed by ketol-acid reductoisomerase: CSCA_1711, CSCA_1969.
8) (R)-3-Hydroxy-3-methyl-2-oxopentanoate <=> (R)-2,3-Dihydroxy-3-methylpentanoate. (R)-2,3-Dihydroxy-3-methylpentanoate + NADP+ <=> (R)-3-Hydroxy-3-methyl-2-oxopentanoate + NADPH + H+ (R05068, EC 1.1.1.86). Catalysed by ketol-acid reductoisomerase: CSCA_1711, CSCA_1969.
9) (R)-2,3-Dihydroxy-3-methylpentanoate <=> (S)-3-Methyl-2-oxopentanoic acid. (R)-2,3-Dihydroxy-3-methylpentanoate <=> (S)-3-Methyl-2-oxopentanoic acid + H2O (R05070, EC 4.2.1.9). Catalysed by dihydroxy-acid dehydratase: CSCA_0187.
10) (S)-3-Methyl-2-oxopentanoic acid <=> L-Isoleucine. L-Isoleucine + 2-Oxoglutarate <=> (S)-3-Methyl-2-oxopentanoic acid + L-Glutamate (R02199, EC 2.6.1.42). Catalysed by branched-chain amino acid aminotransferase: CSCA_3212, CSCA_3877.

[Histidine biosynthesis, PRPP => histidine (module M00026, complete in this genome)]
1) 5-Phospho-alpha-D-ribose 1-diphosphate <=> 1-(5-Phospho-D-ribosyl)-ATP. 1-(5-Phospho-D-ribosyl)-ATP + Diphosphate <=> ATP + 5-Phospho-alpha-D-ribose 1-diphosphate (R01071, EC 2.4.2.17). Catalysed by ATP phosphoribosyltransferase: CSCA_2908; ATP phosphoribosyltransferase regulatory subunit: CSCA_2909.
2) 1-(5-Phospho-D-ribosyl)-ATP <=> Phosphoribosyl-AMP. 1-(5-Phospho-D-ribosyl)-ATP + H2O <=> Phosphoribosyl-AMP + Diphosphate (R04035, EC 3.6.1.31). Catalysed by phosphoribosyl-ATP pyrophosphohydrolase: CSCA_2900.
3) Phosphoribosyl-AMP <=> 5-(5-Phospho-D-ribosylaminoformimino)-1-(5-phosphoribosyl)-imidazole-4-carboxamide. Phosphoribosyl-AMP + H2O <=> 5-(5-Phospho-D-ribosylaminoformimino)-1-(5-phosphoribosyl)-imidazole-4-carboxamide (R04037, EC 3.5.4.19). Catalysed by phosphoribosyl-AMP cyclohydrolase: CSCA_2901.
4) 5-(5-Phospho-D-ribosylaminoformimino)-1-(5-phosphoribosyl)-imidazole-4-carboxamide <=> N-(5'-Phospho-D-1'-ribulosylformimino)-5-amino-1-(5''-phospho-D-ribosyl)-4-imidazolecarboxamide (R04640, EC 5.3.1.16). Catalysed by phosphoribosylformimino-5-aminoimidazole carboxamide ribotide isomerase: CSCA_2904.
5) N-(5'-Phospho-D-1'-ribulosylformimino)-5-amino-1-(5''-phospho-D-ribosyl)-4-imidazolecarboxamide <=> D-erythro-1-(Imidazol-4-yl)glycerol 3-phosphate. N-(5'-Phospho-D-1'-ribulosylformimino)-5-amino-1-(5''-phospho-D-ribosyl)-4-imidazolecarboxamide + L-Glutamine <=> D-erythro-1-(Imidazol-4-yl)glycerol 3-phosphate + 1-(5'-Phosphoribosyl)-5-amino-4-imidazolecarboxamide + L-Glutamate (R04558, EC 4.3.2.10). Catalysed by imidazole glycerol-phosphate synthase subunit HisF: CSCA_2902; imidazole glycerol-phosphate synthase subunit HisH: CSCA_2905.
6) D-erythro-1-(Imidazol-4-yl)glycerol 3-phosphate <=> 3-(Imidazol-4-yl)-2-oxopropyl phosphate. D-erythro-1-(Imidazol-4-yl)glycerol 3-phosphate <=> 3-(Imidazol-4-yl)-2-oxopropyl phosphate + H2O (R03457, EC 4.2.1.19). Catalysed by imidazoleglycerol-phosphate dehydratase: CSCA_2906.
7) 3-(Imidazol-4-yl)-2-oxopropyl phosphate <=> L-Histidinol phosphate. L-Histidinol phosphate + 2-Oxoglutarate <=> 3-(Imidazol-4-yl)-2-oxopropyl phosphate + L-Glutamate (R03243, EC 2.6.1.9). Catalysed by histidinol-phosphate aminotransferase: CSCA_2393, CSCA_2603, CSCA_2903.
8) L-Histidinol phosphate <=> L-Histidinol. L-Histidinol phosphate + H2O <=> L-Histidinol + Orthophosphate (R03013, EC 3.1.3.15). Catalysed by histidinol-phosphatase (PHP family): CSCA_1937, CSCA_2897.
9) L-Histidinol <=> L-Histidinal. L-Histidinol + NAD+ <=> L-Histidinal + NADH + H+ (R03012, EC 1.1.1.23). Catalysed by histidinol dehydrogenase: CSCA_2907.
10) L-Histidinal <=> L-Histidine. L-Histidinal + H2O + NAD+ <=> L-Histidine + NADH + H+ (R01163, EC 1.1.1.23). Catalysed by histidinol dehydrogenase: CSCA_2907.

[Lysine biosynthesis, DAP aminotransferase pathway, aspartate => lysine (module M00527, complete in this genome)]
1) L-Aspartate <=> 4-Phospho-L-aspartate. ATP + L-Aspartate <=> ADP + 4-Phospho-L-aspartate (R00480, EC 2.7.2.4). Catalysed by aspartate kinase: CSCA_1207, CSCA_1690, CSCA_2770.
2) 4-Phospho-L-aspartate <=> L-Aspartate 4-semialdehyde. L-Aspartate 4-semialdehyde + Orthophosphate + NADP+ <=> 4-Phospho-L-aspartate + NADPH + H+ (R02291, EC 1.2.1.11). Catalysed by aspartate-semialdehyde dehydrogenase: CSCA_1689, CSCA_4742.
3) L-Aspartate 4-semialdehyde <=> (2S,4S)-4-Hydroxy-2,3,4,5-tetrahydrodipicolinate. L-Aspartate 4-semialdehyde + Pyruvate <=> (2S,4S)-4-Hydroxy-2,3,4,5-tetrahydrodipicolinate + H2O (R10147, EC 4.3.3.7). Catalysed by 4-hydroxy-tetrahydrodipicolinate synthase: CSCA_0377, CSCA_0382, CSCA_1688, CSCA_4741.
4) (2S,4S)-4-Hydroxy-2,3,4,5-tetrahydrodipicolinate <=> 2,3,4,5-Tetrahydrodipicolinate. 2,3,4,5-Tetrahydrodipicolinate + NAD+ + H2O <=> (2S,4S)-4-Hydroxy-2,3,4,5-tetrahydrodipicolinate + NADH + H+ (R04198, EC 1.17.1.8). Catalysed by 4-hydroxy-tetrahydrodipicolinate reductase: CSCA_1687, CSCA_1717, CSCA_4740, CSCA_5038. Alternatively: 2,3,4,5-Tetrahydrodipicolinate + NADP+ + H2O <=> (2S,4S)-4-Hydroxy-2,3,4,5-tetrahydrodipicolinate + NADPH + H+ (R04199, EC 1.17.1.8). Catalysed by 4-hydroxy-tetrahydrodipicolinate reductase: CSCA_1687, CSCA_1717, CSCA_4740, CSCA_5038.
5) 2,3,4,5-Tetrahydrodipicolinate <=> LL-2,6-Diaminoheptanedioate. LL-2,6-Diaminoheptanedioate + 2-Oxoglutarate <=> 2,3,4,5-Tetrahydrodipicolinate + L-Glutamate + H2O (R07613, EC 2.6.1.83). Catalysed by LL-diaminopimelate aminotransferase: CSCA_2257.
6) LL-2,6-Diaminoheptanedioate <=> meso-2,6-Diaminoheptanedioate (R02735, EC 5.1.1.7). Catalysed by diaminopimelate epimerase: CSCA_3095.
7) meso-2,6-Diaminoheptanedioate <=> L-Lysine. meso-2,6-Diaminoheptanedioate <=> L-Lysine + CO2 (R00451, EC 4.1.1.20). Catalysed by diaminopimelate decarboxylase: CSCA_0708, CSCA_1691, CSCA_4501.

[Tryptophan biosynthesis, chorismate => tryptophan (module M00023, complete in this genome)]
1) Chorismate <=> Anthranilate. Chorismate + Ammonia <=> Anthranilate + Pyruvate + H2O (R00985, EC 4.1.3.27). Catalysed by anthranilate synthase component I: CSCA_1260; anthranilate synthase component II: CSCA_1261. Alternatively: Chorismate + L-Glutamine <=> Anthranilate + Pyruvate + L-Glutamate (R00986, EC 4.1.3.27). Catalysed by anthranilate synthase component I: CSCA_1260; anthranilate synthase component II: CSCA_1261.
2) Anthranilate <=> N-(5-Phospho-D-ribosyl)anthranilate. N-(5-Phospho-D-ribosyl)anthranilate + Diphosphate <=> Anthranilate + 5-Phospho-alpha-D-ribose 1-diphosphate (R01073, EC 2.4.2.18). Catalysed by anthranilate phosphoribosyltransferase: CSCA_1262.
3) N-(5-Phospho-D-ribosyl)anthranilate <=> 1-(2-Carboxyphenylamino)-1-deoxy-D-ribulose 5-phosphate (R03509, EC 5.3.1.24). Catalysed by phosphoribosylanthranilate isomerase: CSCA_1264.
4) 1-(2-Carboxyphenylamino)-1-deoxy-D-ribulose 5-phosphate <=> Indoleglycerol phosphate. 1-(2-Carboxyphenylamino)-1-deoxy-D-ribulose 5-phosphate <=> Indoleglycerol phosphate + CO2 + H2O (R03508, EC 4.1.1.48). Catalysed by indole-3-glycerol phosphate synthase: CSCA_1263.
5) Indoleglycerol phosphate <=> L-Tryptophan. L-Serine + Indoleglycerol phosphate <=> L-Tryptophan + D-Glyceraldehyde 3-phosphate + H2O (R02722, EC 4.2.1.20). Catalysed by tryptophan synthase alpha chain: CSCA_1266; tryptophan synthase beta chain: CSCA_1265.

[Threonine biosynthesis, aspartate => homoserine => threonine (module M00018, complete in this genome)]
1) L-Aspartate <=> 4-Phospho-L-aspartate. Reaction R00480 (CSCA_1207, CSCA_1690, CSCA_2770), as in step 1 of module M00527.
2) 4-Phospho-L-aspartate <=> L-Aspartate 4-semialdehyde. Reaction R02291 (CSCA_1689, CSCA_4742), as in step 2 of module M00527.
3) L-Aspartate 4-semialdehyde <=> L-Homoserine. L-Homoserine + NAD+ <=> L-Aspartate 4-semialdehyde + NADH + H+ (R01773, EC 1.1.1.3). Catalysed by homoserine dehydrogenase: CSCA_1208, CSCA_3670. Alternatively: L-Homoserine + NADP+ <=> L-Aspartate 4-semialdehyde + NADPH + H+ (R01775, EC 1.1.1.3). Catalysed by homoserine dehydrogenase: CSCA_1208, CSCA_3670.
4) L-Homoserine <=> O-Phospho-L-homoserine. ATP + L-Homoserine <=> ADP + O-Phospho-L-homoserine (R01771, EC 2.7.1.39). Catalysed by homoserine kinase: CSCA_1206.
5) O-Phospho-L-homoserine <=> L-Threonine. O-Phospho-L-homoserine + H2O <=> L-Threonine + Orthophosphate (R01466, EC 4.2.3.1). Catalysed by threonine synthase: CSCA_1205.

[Leucine biosynthesis, 2-oxoisovalerate => 2-oxoisocaproate (module M00432, complete in this genome)]
1) 3-Methyl-2-oxobutanoic acid + Acetyl-CoA <=> alpha-Isopropylmalate. alpha-Isopropylmalate + CoA <=> Acetyl-CoA + 3-Methyl-2-oxobutanoic acid + H2O (R01213, EC 2.3.3.13). Catalysed by 2-isopropylmalate synthase: CSCA_1710.
2) alpha-Isopropylmalate <=> (2R,3S)-3-Isopropylmalate. alpha-Isopropylmalate <=> 2-Isopropylmaleate + H2O (R03968, EC 4.2.1.33). Catalysed by 3-isopropylmalate/(R)-2-methylmalate dehydratase large subunit: CSCA_1709; 3-isopropylmalate/(R)-2-methylmalate dehydratase small subunit: CSCA_1708. Then: (2R,3S)-3-Isopropylmalate <=> 2-Isopropylmaleate + H2O (R04001, EC 4.2.1.33). Catalysed by 3-isopropylmalate/(R)-2-methylmalate dehydratase large subunit: CSCA_1709; 3-isopropylmalate/(R)-2-methylmalate dehydratase small subunit: CSCA_1708.
3) (2R,3S)-3-Isopropylmalate => 4-Methyl-2-oxopentanoate. (2R,3S)-3-Isopropylmalate + NAD+ <=> (2S)-2-Isopropyl-3-oxosuccinate + NADH + H+ (R04426, EC 1.1.1.85). Catalysed by 3-isopropylmalate dehydrogenase: CSCA_1707. Then: 4-Methyl-2-oxopentanoate + CO2 <=> (2S)-2-Isopropyl-3-oxosuccinate (R01652). Non-enzymatic.

[Heme biosynthesis, archaea, siroheme => heme (module M00847, complete in this genome)]
1) Siroheme <=> 12,18-Didecarboxysiroheme. Siroheme <=> 12,18-Didecarboxysiroheme + 2 CO2 (R12000, EC 4.1.1.111). Catalysed by siroheme decarboxylase: CSCA_2625, CSCA_2639.
2) 12,18-Didecarboxysiroheme <=> Fe-coproporphyrin III (R12001). Catalysed by Fe-coproporphyrin III synthase: CSCA_2641.
3) Fe-coproporphyrin III <=> Heme. Fe-coproporphyrin III + 2 S-Adenosyl-L-methionine <=> Heme + 2 CO2 + 2 5'-Deoxyadenosine + 2 L-Methionine (R12002, EC 1.3.98.6). Catalysed by AdoMet-dependent heme synthase: CSCA_2640.

[Cysteine biosynthesis, serine => cysteine (module M00021, complete in this genome)]
1) L-Serine <=> O-Acetyl-L-serine. L-Serine + Acetyl-CoA <=> O-Acetyl-L-serine + CoA (R00586, EC 2.3.1.30). Catalysed by serine O-acetyltransferase: CSCA_3857.
2) O-Acetyl-L-serine + Hydrogen sulfide <=> L-Cysteine. O-Acetyl-L-serine + Hydrogen sulfide <=> L-Cysteine + Acetate (R00897, EC 2.5.1.47). Catalysed by cysteine synthase: CSCA_0261, CSCA_3858.

[Riboflavin biosynthesis, plants and bacteria, GTP => riboflavin/FMN/FAD (module M00125, partly present)]
1) GTP <=> 2,5-Diamino-6-(5-phospho-D-ribosylamino)pyrimidin-4(3H)-one. GTP + 4 H2O <=> Formate + 2,5-Diamino-6-(5-phospho-D-ribosylamino)pyrimidin-4(3H)-one + 2 Orthophosphate (R00425, EC 3.5.4.25). Catalysed by 3,4-dihydroxy 2-butanone 4-phosphate synthase / GTP cyclohydrolase II: CSCA_3475.
2) 2,5-Diamino-6-(5-phospho-D-ribosylamino)pyrimidin-4(3H)-one <=> 5-Amino-6-(5'-phosphoribosylamino)uracil. 2,5-Diamino-6-(5-phospho-D-ribosylamino)pyrimidin-4(3H)-one + H2O <=> 5-Amino-6-(5'-phosphoribosylamino)uracil + Ammonia (R03459, EC 3.5.4.26). Catalysed by diaminohydroxyphosphoribosylaminopyrimidine deaminase / 5-amino-6-(5-phosphoribosylamino)uracil reductase: CSCA_3477.
3) 5-Amino-6-(5'-phosphoribosylamino)uracil <=> 5-Amino-6-(5'-phospho-D-ribitylamino)uracil. 5-Amino-6-(5'-phospho-D-ribitylamino)uracil + NADP+ <=> 5-Amino-6-(5'-phosphoribosylamino)uracil + NADPH + H+ (R03458, EC 1.1.1.193). Catalysed by diaminohydroxyphosphoribosylaminopyrimidine deaminase / 5-amino-6-(5-phosphoribosylamino)uracil reductase: CSCA_3477.
4) 5-Amino-6-(5'-phospho-D-ribitylamino)uracil <=> 5-Amino-6-(1-D-ribitylamino)uracil. Reaction R07280. No gene is listed for this step.
5) New starting compound: D-Ribulose 5-phosphate <=> L-3,4-Dihydroxybutan-2-one 4-phosphate. D-Ribulose 5-phosphate <=> L-3,4-Dihydroxybutan-2-one 4-phosphate + Formate (R07281, EC 4.1.99.12). Catalysed by 3,4-dihydroxy 2-butanone 4-phosphate synthase / GTP cyclohydrolase II: CSCA_3475.
6) 5-Amino-6-(1-D-ribitylamino)uracil + L-3,4-Dihydroxybutan-2-one 4-phosphate <=> 6,7-Dimethyl-8-(D-ribityl)lumazine. 5-Amino-6-(1-D-ribitylamino)uracil + L-3,4-Dihydroxybutan-2-one 4-phosphate <=> 6,7-Dimethyl-8-(D-ribityl)lumazine + 2 H2O + Orthophosphate (R04457, EC 2.5.1.78). Catalysed by 6,7-dimethyl-8-ribityllumazine synthase: CSCA_3474.
7) 6,7-Dimethyl-8-(D-ribityl)lumazine <=> Riboflavin. 2 6,7-Dimethyl-8-(D-ribityl)lumazine <=> Riboflavin + 5-Amino-6-(1-D-ribitylamino)uracil (R00066, EC 2.5.1.9). Catalysed by riboflavin synthase: CSCA_3476.
8) Riboflavin <=> FMN. ATP + Riboflavin <=> ADP + FMN (R00549, EC 2.7.1.26). Catalysed by riboflavin kinase / FMN adenylyltransferase: CSCA_2775.
9) FMN <=> FAD. ATP + FMN <=> Diphosphate + FAD (R00161, EC 2.7.7.2). Catalysed by riboflavin kinase / FMN adenylyltransferase: CSCA_2775.

[C5 isoprenoid biosynthesis, non-mevalonate pathway (module M00096, partly present)]
1) D-Glyceraldehyde 3-phosphate + Pyruvate <=> 1-Deoxy-D-xylulose 5-phosphate. Pyruvate + D-Glyceraldehyde 3-phosphate <=> 1-Deoxy-D-xylulose 5-phosphate + CO2 (R05636, EC 2.2.1.7). Catalysed by 1-deoxy-D-xylulose-5-phosphate synthase: CSCA_3065.
2) 1-Deoxy-D-xylulose 5-phosphate <=> 2-C-Methyl-D-erythritol 4-phosphate. 2-C-Methyl-D-erythritol 4-phosphate + NADP+ <=> 1-Deoxy-D-xylulose 5-phosphate + NADPH + H+ (R05688, EC 1.1.1.267). Catalysed by 1-deoxy-D-xylulose-5-phosphate reductoisomerase: CSCA_2786.
3) 2-C-Methyl-D-erythritol 4-phosphate <=> 4-(Cytidine 5'-diphospho)-2-C-methyl-D-erythritol. 2-C-Methyl-D-erythritol 4-phosphate + CTP <=> 4-(Cytidine 5'-diphospho)-2-C-methyl-D-erythritol + Diphosphate (R05633, EC 2.7.7.60). Catalysed by 2-C-methyl-D-erythritol 4-phosphate cytidylyltransferase: CSCA_4262.
4) 4-(Cytidine 5'-diphospho)-2-C-methyl-D-erythritol <=> 2-Phospho-4-(cytidine 5'-diphospho)-2-C-methyl-D-erythritol. 4-(Cytidine 5'-diphospho)-2-C-methyl-D-erythritol + ATP <=> 2-Phospho-4-(cytidine 5'-diphospho)-2-C-methyl-D-erythritol + ADP (R05634, EC 2.7.1.148). Catalysed by 4-diphosphocytidyl-2-C-methyl-D-erythritol kinase: CSCA_3949.
5) 2-Phospho-4-(cytidine 5'-diphospho)-2-C-methyl-D-erythritol <=> 2-C-Methyl-D-erythritol 2,4-cyclodiphosphate. 2-Phospho-4-(cytidine 5'-diphospho)-2-C-methyl-D-erythritol <=> 2-C-Methyl-D-erythritol 2,4-cyclodiphosphate + CMP (R05637, EC 4.6.1.12). Catalysed by 2-C-methyl-D-erythritol 2,4-cyclodiphosphate synthase: CSCA_4021.
6) 2-C-Methyl-D-erythritol 2,4-cyclodiphosphate <=> 1-Hydroxy-2-methyl-2-butenyl 4-diphosphate. 2-C-Methyl-D-erythritol 2,4-cyclodiphosphate + 2 Reduced ferredoxin <=> 1-Hydroxy-2-methyl-2-butenyl 4-diphosphate + H2O + 2 Oxidized ferredoxin (R08689, EC 1.17.7.1). Catalysed by (E)-4-hydroxy-3-methylbut-2-enyl-diphosphate synthase: CSCA_2784. Alternatively: 1-Hydroxy-2-methyl-2-butenyl 4-diphosphate + H2O + Oxidized flavodoxin <=> 2-C-Methyl-D-erythritol 2,4-cyclodiphosphate + Reduced flavodoxin (R10859, EC 1.17.7.3). Catalysed by (E)-4-hydroxy-3-methylbut-2-enyl-diphosphate synthase: CSCA_2784.
7) 1-Hydroxy-2-methyl-2-butenyl 4-diphosphate <=> Isopentenyl diphosphate. 1-Hydroxy-2-methyl-2-butenyl 4-diphosphate + 2 Reduced ferredoxin + 2 H+ <=> Isopentenyl diphosphate + 2 Oxidized ferredoxin + H2O (R05884, EC 1.17.7.4). Catalysed by 4-hydroxy-3-methylbut-2-en-1-yl diphosphate reductase: CSCA_1362.
8) Isopentenyl diphosphate <=> Dimethylallyl diphosphate. Reaction R01123. No gene is listed for this step.

[Heme biosynthesis, plants and bacteria, glutamate => heme (module M00121, partly present)]
1) L-Glutamate <=> L-Glutamyl-tRNA(Glu). tRNA(Glu) + L-Glutamate + ATP <=> L-Glutamyl-tRNA(Glu) + Diphosphate + AMP (R05578, EC 6.1.1.17). Catalysed by glutamyl-tRNA synthetase: CSCA_2459.
2) L-Glutamyl-tRNA(Glu) <=> (S)-4-Amino-5-oxopentanoate. L-Glutamyl-tRNA(Glu) + NADPH + H+ <=> (S)-4-Amino-5-oxopentanoate + tRNA(Glu) + NADP+ (R04109, EC 1.2.1.70). Catalysed by glutamyl-tRNA reductase: CSCA_5058.
3) (S)-4-Amino-5-oxopentanoate <=> 5-Aminolevulinate. 5-Aminolevulinate <=> (S)-4-Amino-5-oxopentanoate (R02272, EC 5.4.3.8). Catalysed by glutamate-1-semialdehyde 2,1-aminomutase: CSCA_3182, CSCA_5063.
4) 5-Aminolevulinate <=> Porphobilinogen. 2 5-Aminolevulinate <=> Porphobilinogen + 2 H2O (R00036, EC 4.2.1.24). Catalysed by porphobilinogen synthase: CSCA_5062.
5) Porphobilinogen <=> Hydroxymethylbilane. 4 Porphobilinogen + H2O <=> Hydroxymethylbilane + 4 Ammonia (R00084, EC 2.5.1.61). Catalysed by hydroxymethylbilane synthase: CSCA_5060.
6) Hydroxymethylbilane <=> Uroporphyrinogen III. Hydroxymethylbilane <=> Uroporphyrinogen III + H2O (R03165, EC 4.2.1.75). Catalysed by uroporphyrinogen III methyltransferase / synthase: CSCA_5061.
7) Uroporphyrinogen III <=> Coproporphyrinogen III. Uroporphyrinogen III <=> Coproporphyrinogen III + 4 CO2 (R03197, EC 4.1.1.37). Catalysed by uroporphyrinogen decarboxylase: CSCA_0286, CSCA_1502, CSCA_3255.
8) Coproporphyrinogen III <=> Protoporphyrinogen IX. Reaction R03220 or R06895. No gene is listed for this step.
9) Protoporphyrinogen IX => Protoporphyrin. Reaction R03222 or R09489 or R12605. No gene is listed for this step.
10) Protoporphyrin <=> Heme. Reaction R00310. No gene is listed for this step.

[Siroheme biosynthesis, glutamyl-tRNA => siroheme (module M00846, partly present)]
1) L-Glutamyl-tRNA(Glu) <=> (S)-4-Amino-5-oxopentanoate. Reaction R04109 (CSCA_5058), as in step 2 of module M00121.
2) (S)-4-Amino-5-oxopentanoate <=> 5-Aminolevulinate. Reaction R02272 (CSCA_3182, CSCA_5063), as in step 3 of module M00121.
3) 5-Aminolevulinate <=> Porphobilinogen. Reaction R00036 (CSCA_5062), as in step 4 of module M00121.
4) Porphobilinogen <=> Hydroxymethylbilane. Reaction R00084 (CSCA_5060), as in step 5 of module M00121.
5) Hydroxymethylbilane <=> Uroporphyrinogen III. Reaction R03165 (CSCA_5061), as in step 6 of module M00121.
6) Uroporphyrinogen III <=> Precorrin 2. 2 S-Adenosyl-L-methionine + Uroporphyrinogen III <=> 2 S-Adenosyl-L-homocysteine + Precorrin 2 (R03194, EC 2.1.1.107). Catalysed by uroporphyrinogen III methyltransferase / synthase: CSCA_5061.
7) Precorrin 2 <=> Sirohydrochlorin. Precorrin 2 + NAD+ <=> Sirohydrochlorin + NADH + H+ (R03947, EC 1.3.1.76). Catalysed by precorrin-2 dehydrogenase: CSCA_5059.
8) Sirohydrochlorin <=> Siroheme. Reaction R02864. No gene is listed for this step.

[Shikimate pathway, phosphoenolpyruvate + erythrose-4P => chorismate (module M00022, partly present)]
1) Phosphoenolpyruvate + D-Erythrose 4-phosphate <=> 2-Dehydro-3-deoxy-D-arabino-heptonate 7-phosphate. Phosphoenolpyruvate + D-Erythrose 4-phosphate + H2O <=> 2-Dehydro-3-deoxy-D-arabino-heptonate 7-phosphate + Orthophosphate (R01826, EC 2.5.1.54). Catalysed by 3-deoxy-7-phosphoheptulonate synthase: CSCA_1663.
2) 2-Dehydro-3-deoxy-D-arabino-heptonate 7-phosphate <=> 3-Dehydroquinate. 2-Dehydro-3-deoxy-D-arabino-heptonate 7-phosphate <=> 3-Dehydroquinate + Orthophosphate (R03083, EC 4.2.3.4). Catalysed by 3-dehydroquinate synthase: CSCA_1661, CSCA_3105.
3) 3-Dehydroquinate <=> 3-Dehydroshikimate. 3-Dehydroquinate <=> 3-Dehydroshikimate + H2O (R03084, EC 4.2.1.10). Catalysed by 3-dehydroquinate dehydratase I: CSCA_1652; 3-dehydroquinate dehydratase II: CSCA_0417.
4) 3-Dehydroshikimate <=> Shikimate. Reaction R02413. No gene is listed for this step.
5) Shikimate <=> Shikimate 3-phosphate. ATP + Shikimate <=> ADP + Shikimate 3-phosphate (R02412, EC 2.7.1.71). Catalysed by shikimate kinase: CSCA_1656, CSCA_1748.
6) Shikimate 3-phosphate <=> 5-O-(1-Carboxyvinyl)-3-phosphoshikimate. Phosphoenolpyruvate + Shikimate 3-phosphate <=> Orthophosphate + 5-O-(1-Carboxyvinyl)-3-phosphoshikimate (R03460, EC 2.5.1.19). Catalysed by 3-phosphoshikimate 1-carboxyvinyltransferase: CSCA_1660.
7) 5-O-(1-Carboxyvinyl)-3-phosphoshikimate <=> Chorismate. 5-O-(1-Carboxyvinyl)-3-phosphoshikimate <=> Chorismate + Orthophosphate (R01714, EC 4.2.3.5). Catalysed by chorismate synthase: CSCA_1659.

[Ornithine-ammonia cycle (module M00978, partly present)]
1) Ammonia <=> L-Glutamine. ATP + L-Glutamate + Ammonia <=> ADP + Orthophosphate + L-Glutamine (R00253, EC 6.3.1.2). Catalysed by glutamine synthetase: CSCA_0844, CSCA_1788, CSCA_4200.
2) L-Glutamine <=> Carbamoyl phosphate. 2 ATP + L-Glutamine + HCO3- + H2O <=> 2 ADP + Orthophosphate + L-Glutamate + Carbamoyl phosphate (R00575, EC 6.3.5.5). Catalysed by carbamoyl-phosphate synthase large subunit: CSCA_0863, CSCA_4639; carbamoyl-phosphate synthase small subunit: CSCA_0862, CSCA_4638.
3) Carbamoyl phosphate <=> L-Citrulline. Carbamoyl phosphate + L-Ornithine <=> Orthophosphate + L-Citrulline (R01398, EC 2.1.3.3). Catalysed by ornithine carbamoyltransferase: CSCA_2986, CSCA_2990, CSCA_4024.
4) L-Citrulline <=> N-(L-Arginino)succinate. ATP + L-Citrulline + L-Aspartate <=> AMP + Diphosphate + N-(L-Arginino)succinate (R01954, EC 6.3.4.5). Catalysed by argininosuccinate synthase: CSCA_3659.
5) N-(L-Arginino)succinate <=> L-Arginine. N-(L-Arginino)succinate <=> Fumarate + L-Arginine (R01086, EC 4.3.2.1). Catalysed by argininosuccinate lyase: CSCA_3658.
6) L-Arginine <=> CO2 + Ammonia. Reaction R13308. No gene is listed for this step.

[Phenylalanine biosynthesis, chorismate => phenylpyruvate => phenylalanine (module M00024, partly present)]
1) Chorismate <=> Prephenate (R01715, EC 5.4.99.5). Catalysed by chorismate mutase: CSCA_4952; chorismate mutase / prephenate dehydratase: CSCA_1658.
2) Prephenate <=> Phenylpyruvate. Prephenate <=> Phenylpyruvate + H2O + CO2 (R01373, EC 4.2.1.51). Catalysed by chorismate mutase / prephenate dehydratase: CSCA_1658.
3) Phenylpyruvate <=> L-Phenylalanine. L-Phenylalanine + 2-Oxoglutarate <=> Phenylpyruvate + L-Glutamate (R00694, EC 2.6.1.1, 2.6.1.9). Catalysed by aspartate aminotransferase: CSCA_2041, CSCA_2098, CSCA_2759; histidinol-phosphate aminotransferase: CSCA_2393, CSCA_2603, CSCA_2903; aspartate aminotransferase: CSCA_5151.

[C10-C20 isoprenoid biosynthesis, bacteria (module M00364, partly present)]
1) Dimethylallyl diphosphate + Isopentenyl diphosphate <=> Geranyl diphosphate. Dimethylallyl diphosphate + Isopentenyl diphosphate <=> Diphosphate + Geranyl diphosphate (R01658, EC 2.5.1.1). Catalysed by geranylgeranyl diphosphate synthase, type II: CSCA_3068.
2) Geranyl diphosphate + Isopentenyl diphosphate <=> trans,trans-Farnesyl diphosphate. Geranyl diphosphate + Isopentenyl diphosphate <=> Diphosphate + trans,trans-Farnesyl diphosphate (R02003, EC 2.5.1.10). Catalysed by geranylgeranyl diphosphate synthase, type II: CSCA_3068.
3) trans,trans-Farnesyl diphosphate + Isopentenyl diphosphate <=> Geranylgeranyl diphosphate. trans,trans-Farnesyl diphosphate + Isopentenyl diphosphate <=> Diphosphate + Geranylgeranyl diphosphate (R02061, EC 2.5.1.29). Catalysed by geranylgeranyl diphosphate synthase, type II: CSCA_3068.

[Trehalose biosynthesis, D-glucose-1P => trehalose (module M00565, partly present)]
1) D-Glucose 1-phosphate <=> ADP-glucose. ATP + D-Glucose 1-phosphate <=> Diphosphate + ADP-glucose (R00948, EC 2.7.7.27). Catalysed by glucose-1-phosphate adenylyltransferase: CSCA_2669, CSCA_2670.
2) ADP-glucose <=> Amylose. ADP-glucose + Amylose <=> ADP + Amylose (R02421, EC 2.4.1.21). Catalysed by starch synthase: CSCA_2671.
3) Amylose <=> Starch (R02110, EC 2.4.1.18). Catalysed by 1,4-alpha-glucan branching enzyme: CSCA_2668.
4) Starch <=> Maltodextrin. Reaction R11261. No gene is listed for this step.
5) Maltodextrin <=> 1-alpha-D-[(1->4)-alpha-D-Glucosyl](n-1)-alpha-D-glucopyranoside. Reaction R01824. No gene is listed for this step.
6) 1-alpha-D-[(1->4)-alpha-D-Glucosyl](n-1)-alpha-D-glucopyranoside <=> alpha,alpha-Trehalose. Reaction R11256. No gene is listed for this step.

[Further reactions]
- Acetyl-CoA <=> Acetoacetyl-CoA. 2 Acetyl-CoA <=> CoA + Acetoacetyl-CoA (R00238, EC 2.3.1.9). Catalysed by acetyl-CoA C-acetyltransferase: CSCA_1087, CSCA_2635, CSCA_3690, CSCA_4510.
- trans-Anhydromevalonate 5-phosphate <=> Isopentenyl phosphate. trans-Anhydromevalonate 5-phosphate <=> Isopentenyl phosphate + CO2 (R12895, EC 4.1.1.126). Catalysed by flavin prenyltransferase: CSCA_1270.
- (1R,6R)-6-Hydroxy-2-succinylcyclohexa-2,4-diene-1-carboxylate <=> 2-Succinylbenzoate. 2-Succinylbenzoate + H2O <=> (1R,6R)-6-Hydroxy-2-succinylcyclohexa-2,4-diene-1-carboxylate (R04031, EC 4.2.1.113). Catalysed by o-succinylbenzoate synthase: CSCA_1993.
- 2-Phosphoglycolate <=> Glycolate. 2-Phosphoglycolate + H2O <=> Glycolate + Orthophosphate (R01334, EC 3.1.3.18). Catalysed by phosphoglycolate phosphatase: CSCA_2535.
- Glycolate + Oxygen <=> Glyoxylate + Hydrogen peroxide (R00475, EC 1.1.3.15). Catalysed by glycolate dehydrogenase FAD-linked subunit: CSCA_2351.
- Glyoxylate + L-Glutamate <=> 2-Oxoglutarate + Glycine. Glycine + 2-Oxoglutarate <=> Glyoxylate + L-Glutamate (R00372, EC 2.6.1.-). Catalysed by 2-aminoadipate transaminase: CSCA_1367, CSCA_1970.
- Glycine <=> L-Serine. 5,10-Methylenetetrahydrofolate + Glycine + H2O <=> Tetrahydrofolate + L-Serine (R00945, EC 2.1.2.1). Catalysed by glycine hydroxymethyltransferase: CSCA_2924.
- Glycine <=> Ammonia. Glycine + Tetrahydrofolate + NAD+ <=> 5,10-Methylenetetrahydrofolate + Ammonia + CO2 + NADH + H+ (R01221, EC 1.4.1.27). Catalysed by glycine cleavage system P protein (glycine dehydrogenase) subunit 1: CSCA_3843; glycine cleavage system P protein (glycine dehydrogenase) subunit 2: CSCA_3842; dihydrolipoyl dehydrogenase: CSCA_2261, CSCA_4546; glycine cleavage system T protein (aminomethyltransferase): CSCA_3579, CSCA_3845; glycine cleavage system H protein: CSCA_3844, CSCA_4552.
- 4-Hydroxybenzoate + all-trans-Polyprenyl diphosphate <=> 4-Hydroxy-3-polyprenylbenzoate. all-trans-Polyprenyl diphosphate + 4-Hydroxybenzoate <=> 4-Hydroxy-3-polyprenylbenzoate + Diphosphate (R05000, EC 2.5.1.39). Catalysed by 4-hydroxybenzoate polyprenyltransferase: CSCA_4739.
- 4-Hydroxy-3-polyprenylbenzoate <=> 2-Polyprenylphenol. 2-Polyprenylphenol + CO2 <=> 4-Hydroxy-3-polyprenylbenzoate (R04985, EC 4.1.1.98). Catalysed by 4-hydroxy-3-polyprenylbenzoate decarboxylase: CSCA_4738; flavin prenyltransferase: CSCA_1270.
- D-Fructose 6-phosphate <=> D-Mannose 6-phosphate. D-Mannose 6-phosphate <=> D-Fructose 6-phosphate (R00772, EC 5.3.1.8). Catalysed by mannose-6-phosphate isomerase: CSCA_0874.
- D-Mannose 6-phosphate <=> D-Mannose 1-phosphate (R01818, EC 5.4.2.8). Catalysed by mannose-1-phosphate guanylyltransferase / phosphomannomutase: CSCA_3607.
- D-Mannose 1-phosphate <=> GDP-mannose. GTP + D-Mannose 1-phosphate <=> Diphosphate + GDP-mannose (R00885, EC 2.7.7.13). Catalysed by mannose-1-phosphate guanylyltransferase: CSCA_0026, CSCA_0301, CSCA_3966; mannose-1-phosphate guanylyltransferase / phosphomannomutase: CSCA_3607.
- Anthraniloyl-CoA <=> 2-Methylquinolin-4-ol. Anthraniloyl-CoA + 2 Malonyl-CoA <=> 2-Methylquinolin-4-ol + 3 CO2 + 3 CoA (R12049, EC 2.3.1.-). Catalysed by acyl carrier protein: CSCA_2815, CSCA_3179, CSCA_3628, CSCA_4168.
- Indoleglycerol phosphate <=> Indole. Indoleglycerol phosphate <=> Indole + D-Glyceraldehyde 3-phosphate (R02340, EC 4.2.1.20). Catalysed by tryptophan synthase alpha chain: CSCA_1266; tryptophan synthase beta chain: CSCA_1265.
- L-Methionine <=> S-Adenosyl-L-methionine. Orthophosphate + Diphosphate + S-Adenosyl-L-methionine <=> ATP + L-Methionine + H2O (R00177, EC 2.5.1.6). Catalysed by S-adenosylmethionine synthetase: CSCA_0241, CSCA_3902.
- Acetyl-CoA + Oxaloacetate <=> Citrate. Citrate + CoA <=> Acetyl-CoA + H2O + Oxaloacetate (R00351, EC 2.3.3.3). Catalysed by citrate (Re)-synthase: CSCA_3672.
- Citrate <=> cis-Aconitate. Citrate <=> cis-Aconitate + H2O (R01325, EC 4.2.1.3). Catalysed by aconitate hydratase: CSCA_4896.
- cis-Aconitate <=> Isocitrate. Isocitrate <=> cis-Aconitate + H2O (R01900, EC 4.2.1.3). Catalysed by aconitate hydratase: CSCA_4896.
- 2-Dehydropantoate <=> (R)-Pantoate. (R)-Pantoate + NADP+ <=> 2-Dehydropantoate + NADPH + H+ (R02472, EC 1.1.1.169). Catalysed by 2-dehydropantoate 2-reductase: CSCA_0422, CSCA_0625.
- dTDP-4-oxo-6-deoxy-D-glucose <=> dTDP-4-dehydro-beta-L-rhamnose (R06514, EC 5.1.3.13). Catalysed by dTDP-4-dehydrorhamnose 3,5-epimerase: CSCA_4714.
- L-Ornithine <=> D-Ornithine (R00672, EC 5.1.1.12). Catalysed by ornithine racemase: CSCA_0126.
- L-Arogenate <=> L-Phenylalanine. L-Arogenate <=> L-Phenylalanine + H2O + CO2 (R00691, EC 4.2.1.51). Catalysed by chorismate mutase / prephenate dehydratase: CSCA_1658.
- trans,trans-Farnesyl diphosphate <=> di-trans,poly-cis-Undecaprenyl diphosphate. trans,trans-Farnesyl diphosphate + 8 Isopentenyl diphosphate <=> di-trans,poly-cis-Undecaprenyl diphosphate + 8 Diphosphate (R06447, EC 2.5.1.31). Catalysed by undecaprenyl diphosphate synthase: CSCA_0079, CSCA_1354, CSCA_2788.
- Acyl-carrier protein + Malonyl-CoA <=> Malonyl-[acyl-carrier protein]. Malonyl-CoA + Acyl-carrier protein <=> CoA + Malonyl-[acyl-carrier protein] (R01626, EC 2.3.1.39). Catalysed by [acyl-carrier-protein] S-malonyltransferase: CSCA_4170.
